Glycerolipid metabolism in Lactococcus lactis subsp. lactis (strain IL1403)
Subsystem of Path2Models BMID000000140857, a genome-scale metabolic model of Lactococcus lactis subsp. lactis (strain IL1403). It holds 9 reactions and 9 genes.
The model assigns no subsystems; reactions are grouped by the KEGG pathway of their KEGG reaction, so a group may be only a fragment of its pathway. Arrows are two-way because the pipeline did not curate directions.

1. ATP:(R)-glycerate 3-phosphotransferase, EC 2.7.1.31
   H(+) + 3-phospho-D-glycerate + ADP ⇌ D-glycerate + ATP  (intracellular)
   Genes: L79277

2. UDPglucose:1,2-diacylglycerol 3-D-glucosyltransferase, EC 2.4.1.157
   H(+) + UDP + 3-D-Glucosyl-1,2-diacylglycerol ⇌ UDP-D-glucose(2-) + 1,2-diacyl-sn-glycerol  (intracellular)
   Genes: L190226

3. ATP:1,2-diacylglycerol 3-phosphotransferase, EC 2.7.1.107
   H(+) + a 1,2-diacylglycerol-3-phosphate + ADP ⇌ ATP + 1,2-diacyl-sn-glycerol  (intracellular)
   Genes: L95012

4. 1,2-diacyl-sn-glycerol 3-phosphate phosphohydrolase, EC 3.1.3.4, 3.1.3.81
   1,2-diacyl-sn-glycerol + phosphate ⇌ a 1,2-diacylglycerol-3-phosphate + H2O  (intracellular)
   Genes: L95012

5. acyl-CoA:1-acyl-sn-glycerol-3-phosphate 2-O-acyltransferase, EC 2.3.1.51
   a 1,2-diacylglycerol-3-phosphate + CoA ⇌ 1-acyl-sn-glycerol 3-phosphate + acyl-CoA  (intracellular)
   Genes: L114325

6. acyl-CoA:sn-glycerol-3-phosphate 1-O-acyltransferase, EC 2.3.1.15
   CoA + 1-acyl-sn-glycerol 3-phosphate ⇌ acyl-CoA + sn-glycerol 3-phosphate(2-)  (intracellular)
   Genes: L5517 or L71174

7. ATP:glycerol 3-phosphotransferase, EC 2.7.1.30
   H(+) + sn-glycerol 3-phosphate(2-) + ADP ⇌ ATP + alditol  (intracellular)
   Genes: L0014

8. sn-glycerol-3-phosphate phosphohydrolase, EC 3.1.3.21
   H2O + sn-glycerol 3-phosphate(2-) ⇌ alditol + phosphate  (intracellular)
   Genes: L0014

9. ATP:glycerone phosphotransferase, EC 2.7.1.29
   H(+) + ADP + glycerone phosphate ⇌ ATP + glycerone  (intracellular)
   Genes: L45677 or L46694

Genes: L79277, L190226, L114325, L5517, L71174, L45677, L46694, L0014, L95012